AGORA2 Campylobacter concisus 13826: Histidine metabolism
Organism: Campylobacter concisus 13826
12 reactions and 12 genes.

- ATP + 5-Phospho-alpha-D-ribose 1-diphosphate → Diphosphate + 1-(5-Phosphoribosyl)-ATP in the cytosol. ATP phosphoribosyltransferase (EC 2.4.2.17), encoded by 360104.9.1662_1.peg or 360104.9.1769_3.peg.
- H2O + 1-(5-Phosphoribosyl)-ATP → H+ + Diphosphate + 1-(5-Phosphoribosyl)-AMP in the cytosol. phosphoribosyl-ATP pyrophosphatase (EC 3.6.1.31), encoded by 360104.9.1794_5_4.peg.
- H2O + 1-(5-Phosphoribosyl)-AMP → 1-(5-Phosphoribosyl)-5-[(5-phosphoribosylamino)methylideneamino]imidazole-4-carboxamide in the cytosol. phosphoribosyl-AMP cyclohydrolase (EC 3.5.4.19), encoded by 360104.9.1794_5_4.peg.
- 1-(5-Phosphoribosyl)-5-[(5-phosphoribosylamino)methylideneamino]imidazole-4-carboxamide ⇌ 5-[(5-phospho-1-deoxyribulos-1-ylamino)methylideneamino]-1-(5-phosphoribosyl)imidazole-4-carboxamide in the cytosol. 1-(5-phosphoribosyl)-5-[(5-phosphoribosylamino)methylideneamino)imidazole-4-carboxamide isomerase (EC 5.3.1.16), encoded by 360104.9.1493_6.peg.
- L-glutamine + 5-[(5-phospho-1-deoxyribulos-1-ylamino)methylideneamino]-1-(5-phosphoribosyl)imidazole-4-carboxamide → 5-Amino-1-(5-Phospho-D-ribosyl)imidazole-4-carboxamide + D-erythro-1-(Imidazol-4-yl)glycerol 3-phosphate + L-glutamate + H+ in the cytosol. Imidazole-glycerol-3-phosphate synthase (EC 2.4.2.-), encoded by 360104.9.1494_7.peg.
- D-erythro-1-(Imidazol-4-yl)glycerol 3-phosphate → H2O + 3-(Imidazol-4-yl)-2-oxopropyl phosphate in the cytosol. imidazoleglycerol-phosphate dehydratase (EC 4.2.1.19), encoded by 360104.9.1373_8.peg.
- 2-Oxoglutarate + L-Histidinol phosphate ⇌ L-glutamate + 3-(Imidazol-4-yl)-2-oxopropyl phosphate in the cytosol. Histidinol-phosphate aminotransferase (EC 2.6.1.9), encoded by 360104.9.602_9.peg.
- H2O + L-Histidinol phosphate → L-Histidinol + phosphate in the cytosol. histidinol-phosphatase (EC 3.1.3.15), encoded by 360104.9.1183_11.peg.
- H2O + L-Histidinol + 2 NAD+ → 3 H+ + L-histidine + 2 NADH in the cytosol. histidinol dehydrogenase (EC 1.1.1.23), encoded by 360104.9.1291_15.peg.
- L-Histidinol + NAD+ ⇌ H+ + L-Histidinal + NADH in the cytosol. L-histidinol:NAD+ oxidoreductase, encoded by 6666666.58931.peg.1311.
- H2O + L-Histidinal + NAD+ → 2 H+ + L-histidine + NADH in the cytosol. L-histidinal:NAD+ oxidoreductase, encoded by 6666666.58931.peg.1311.
- H2O + Indole-3-acetamide → indole-3-acetate + Ammonium in the cytosol. iad[c] amidohydrolase (EC 3.5.1.4), encoded by 6666666.58931.peg.2027 or 6666666.58931.peg.800.